Pathway: Degradation of aromatic compounds - Callithrix jacchus (white-tufted-ear marmoset)
KEGG pathway cjc01220
Organism: Callithrix jacchus (white-tufted-ear marmoset) (Eukaryotes > Animals > Mammals > Primates)
Projected from a reference pathway through KEGG orthologs, so not all of it need apply to this organism.
Class: Pathway map

[Reactions]
epsilon-Caprolactone => 6-Hydroxyhexanoic acid. epsilon-Caprolactone + H2O <=> 6-Hydroxyhexanoic acid (R03751, EC 3.1.1.17). Catalysed by gluconolactonase: RGN (100414860).
6-Hydroxyhexanoic acid => Adipate semialdehyde. 6-Hydroxyhexanoic acid + NADP+ <=> Adipate semialdehyde + NADPH + H+ (R05231, EC 1.1.1.2). Catalysed by alcohol dehydrogenase (NADP+): AKR1A1 (100404430), 100406620.
1-Hydroxymethylnaphthalene => 1-Naphthaldehyde. 1-Hydroxymethylnaphthalene + NAD+ <=> 1-Naphthaldehyde + NADH + H+ (R06917, EC 1.1.1.1). Catalysed by S-(hydroxymethyl)glutathione dehydrogenase / alcohol dehydrogenase: ADH5 (100395052), 100411335.
(2-Naphthyl)methanol => 2-Naphthaldehyde. (2-Naphthyl)methanol + NAD+ <=> 2-Naphthaldehyde + NADH + H+ (R06927, EC 1.1.1.1). Catalysed by S-(hydroxymethyl)glutathione dehydrogenase / alcohol dehydrogenase: ADH5, 100411335.
